One subsystem of AGORA2 Staphylococcus aureus A9765, a genome-scale metabolic model of Staphylococcus aureus A9765, version 2.01: 21 reactions and 21 genes.

1. aconitase (half-reaction A, Citrate hydro-lyase), EC 4.2.1.3
   Citrate ⇌ cis-Aconitate + H2O  (cytosol)
   Genes: SAPG_RS08170 and unknown gene

2. aconitase (half-reaction B, Isocitrate hydro-lyase), EC 4.2.1.3
   cis-Aconitate + H2O ⇌ Isocitrate  (cytosol)
   Genes: SAPG_RS08170 and unknown gene

3. isocitrate dehydrogenase NAD irreversible
   Isocitrate + NAD+ → 2-Oxoglutarate + CO2 + NADH  (cytosol)

4. 2-oxoglutarate synthase (rev), EC 1.2.7.3
   CO2 + Reduced ferredoxin + Succinyl-CoA ⇌ 2-Oxoglutarate + CoA + Oxidized ferredoxin + H+  (cytosol)
   Genes: 553594.3.500_14.peg

5. 2-oxoglutarate dehydrogenase, EC 1.2.4.2
   2-Oxoglutarate + H+ + Thiamine diphosphate → 3-Carboxy-1-hydroxypropyl-ThPP + CO2  (cytosol)
   Genes: 553594.3.2640_12.peg or 553594.3.2641_11.peg

6. 3-Carboxy-1-hydroxypropyl-ThPP:lipoamide, EC 1.2.4.2
   3-Carboxy-1-hydroxypropyl-ThPP + lipoamide ⇌ S-Succinyldihydrolipoamide + Thiamine diphosphate  (cytosol)
   Genes: 553594.3.2640_12.peg or 553594.3.2641_11.peg

7. Isocitrate Dehydrogenase (NADP), EC 1.1.1.42
   Isocitrate + NADP+ → 2-Oxoglutarate + CO2 + NADPH  (cytosol)
   Genes: 553594.3.313_7.peg

8. Oxaloacetate synthase, reversible, EC 2.3.3.1, 2.3.3.3, 4.1.3.7
   Citrate + CoA + H+ ⇌ Acetyl-CoA + H2O + Oxaloacetate  (cytosol)
   Genes: 553594.3.314.peg

9. Malate Dehydrogenase, EC 1.1.1.299, 1.1.1.37
   L-malate + NAD+ ⇌ H+ + NADH + Oxaloacetate  (cytosol)
   Genes: 553594.3.1389_38.peg or 553594.3.897_38.peg

10. phosphoenolpyruvate carboxykinase, EC 4.1.1.49
   ATP + Oxaloacetate → ADP + CO2 + Phosphoenolpyruvate  (cytosol)
   Genes: 553594.3.2791_20.peg

11. succinate dehyrdogenase, EC 1.3.99.1
   FADH2 + Ubiquinone-8 ⇌ FAD + Ubiquinol-8  (cytosol)
   Genes: (SAPG_RS05655 and SAPG_RS05660) or SAPG_RS05650

12. fumarate reductase, EC 1.3.99.1
   Fumarate + Ubiquinol-8 → Ubiquinone-8 + Succinate  (cytosol)

13. succinate dehydrogenase, EC 1.3.5.2
   FAD + Succinate ⇌ FADH2 + Fumarate  (cytosol)
   Genes: SAPG_RS05660 and SAPG_RS05655 and SAPG_RS05650

14. Fumarase, EC 4.2.1.2
   Fumarate + H2O ⇌ L-malate  (cytosol)
   Genes: 553594.3.1785_36.peg

15. (S)-Malate:FAD oxidoreductase, irreversible
   FAD + L-malate → FADH2 + Oxaloacetate  (cytosol)
   Genes: SAPG_RS12115 or SAPG_RS06920

16. Malate dehydrogenase (ubiquinone 8 as acceptor), EC 1.1.5.4
   L-malate + Ubiquinone-8 → Oxaloacetate + Ubiquinol-8  (cytosol)
   Genes: 553594.3.322_40.peg

17. Malate dehydrogenase (menaquinone 8 as acceptor), EC 1.1.5.4
   L-malate + Menaquinone 8 → Menaquinol 8 + Oxaloacetate  (cytosol)
   Genes: 553594.3.322_40.peg

18. succinate dehydrogenase (irreversible), EC 1.3.5.2
   Ubiquinone-8 + Succinate → Fumarate + Ubiquinol-8  (cytosol)
   Genes: 553594.3.56_32.peg or 553594.3.57_27.peg or 553594.3.58_28.peg

19. succinate dehydrogenase (irreversible) (menaquinone8)
   Menaquinone 8 + Succinate → Fumarate + Menaquinol 8  (cytosol)
   Genes: 553594.3.56_32.peg or 553594.3.57_27.peg or 553594.3.58_28.peg

20. succinyl-CoA synthetase (ADP-forming), EC 6.2.1.5
   ATP + CoA + Succinate ⇌ ADP + phosphate + Succinyl-CoA  (cytosol)
   Genes: 553594.3.161_21.peg or 553594.3.162_20.peg

21. succinyl-CoA:enzyme N6-(dihydrolipoyl)lysine S-succinyltransferase, irreversible
   dihydrolipoamide + Succinyl-CoA → S-Succinyldihydrolipoamide + CoA  (cytosol)
   Genes: 553594.3.2640_12.peg or 553594.3.2641_11.peg

Genes: 553594.3.2640_12.peg, 553594.3.2641_11.peg, SAPG_RS08170, 553594.3.1785_36.peg, 553594.3.313_7.peg, SAPG_RS12115, SAPG_RS06920, 553594.3.1389_38.peg, 553594.3.897_38.peg, 553594.3.322_40.peg, 553594.3.314.peg, 553594.3.500_14.peg, 553594.3.2791_20.peg, SAPG_RS05660, SAPG_RS05655, SAPG_RS05650, 553594.3.56_32.peg, 553594.3.57_27.peg, 553594.3.58_28.peg, 553594.3.161_21.peg, 553594.3.162_20.peg

Subsystem: Citric acid cycle